AGORA2 Staphylococcus aureus M0252: Alanine and aspartate metabolism
Organism: Staphylococcus aureus M0252
8 reactions and 8 genes.

1. L-alanine dehydrogenase, EC 1.4.1.1
   L-alanine + Water + Nicotinamide adenine dinucleotide => proton + Nicotinamide adenine dinucleotide - reduced + Ammonium + Pyruvate  (cytosol)
   Genes: 1157019.3.48.peg or 1157019.3.2332.peg

2. Alanine Racemase, EC 5.1.1.1
   L-alanine <=> D-alanine  (cytosol)
   Genes: 1157019.3.320.peg
   Rhea 20252; KEGG R00401; MetaNetX MNXR95693

3. D-alanine--D-alanine ligase (EC 6.3.2.4)
   2 D-alanine + ATP => ADP + D-Alanyl-D-alanine + proton + hydrogenphosphate  (cytosol)
   MetaNetX MNXR614

4. Argininosuccinate Lyase, EC 4.3.2.1
   N(omega)-(L-Arginino)succinate <=> L-arginine + Fumarate  (cytosol)
   Genes: 1157019.3.1852_26.peg or 1157019.3.243_25.peg
   Rhea 24023; KEGG R01086; MetaNetX MNXR95948

5. Argininosuccinate Synthase, EC 6.3.4.5
   L-aspartate + ATP + L-citrulline => AMP + N(omega)-(L-Arginino)succinate + proton + Diphosphate  (cytosol)
   Genes: 1157019.3.1853_23.peg
   Rhea 10935; KEGG R01954; MetaNetX MNXR95949

6. Asparagine Synthase (Glutamine-Hydrolysing), EC 6.3.5.4
   L-aspartate + ATP + L-glutamine + Water => AMP + L-asparagine + L-glutamate + proton + Diphosphate  (cytosol)
   Rhea 12231; KEGG R00578; MetaNetX MNXR96059

7. L-Asparagine Amidohydrolase / Cyanoamino Acid Metabolism / Nitrogen Metabolism Ec:3.5.1.1 Ec:3.5.1.38
   L-asparagine + Water => L-aspartate + Ammonium  (cytosol)
   Genes: 1157019.3.2370_15.peg
   MetaNetX MNXR81754

8. Aspartate Transaminase, EC 2.6.1.1
   2-Oxoglutarate + L-aspartate <=> L-glutamate + Oxaloacetate  (cytosol)
   Genes: 1157019.3.271.peg
   Rhea 21827; KEGG R00355; MetaNetX MNXR96079

Genes: 1157019.3.48.peg, 1157019.3.2332.peg, 1157019.3.320.peg, 1157019.3.1852_26.peg, 1157019.3.243_25.peg, 1157019.3.1853_23.peg, 1157019.3.271.peg, 1157019.3.2370_15.peg